Methylglyoxal Metabolism in an organism or community that the file does not name
Subsystem of SRR9219986.asm1 (Gibbons-Lab/2021_microbiome_course_data), a genome-scale metabolic model of an organism or community that the file does not name. It holds 8 reactions and 18 genes.
The model file names no subsystems; reactions are grouped by the subsystem or pathway that their identifiers have in BiGG, VMH, KEGG or MetaCyc, so a group may be only a fragment of its pathway.

1. Aminoacetone:oxygen oxidoreductase(deaminating)(flavin-containing), EC 1.4.3.21, 1.4.3.4, 1.4.3.6
   Aminoacetone + H2O + O2 → Hydrogen peroxide + Methylglyoxal + Ammonium  (cytosol)
   Rhea 28186, 28187; KEGG R02529; MetaNetX MNXR95149

2. Aldose reductase (methylglyoxal), EC 1.1.1.-
   H+ + Methylglyoxal + NADPH → Acetol cytosol + NADP+  (cytosol)
   Genes: k141_151_1 or k141_161_33 or k141_172_166 or k141_175_25 or k141_206_56 or k141_33_55 or k141_33_64 or k141_55_134 or k141_55_136 or k141_59_66 or k141_77_11
   Rhea 27986, 27987; KEGG R02528; MetaNetX MNXR95788

3. Glyoxalase III, EC 4.2.1.130
   H2O + Methylglyoxal → H+ + D-Lactate  (cytosol)
   Genes: k141_172_338
   Rhea 27754, 27755; KEGG R09796; MetaNetX MNXR100354

4. D-Lactaldehyde:NAD+ 1-oxidoreductase, EC 1.1.1.78, 1.1.1.79
   H+ + Methylglyoxal + NADH → D-Lactaldehyde + NAD+  (cytosol)
   Genes: k141_161_33 or k141_33_55 or k141_77_84
   Rhea 24528, 24529; KEGG R02527; MetaNetX MNXR101008

5. Lacaldehyde reductase (R-propane-1,2-diol forming), EC 1.1.1.77
   H+ + D-Lactaldehyde + NADH ⇌ (R)-Propane-1,2-diol + NAD+  (cytosol)
   Genes: k141_161_66 or k141_33_55
   Rhea 23872, 23873; KEGG R03080; MetaNetX MNXR95713

6. Lactoylglutathione lyase, EC 4.4.1.5
   Reduced glutathione + Methylglyoxal → (R)-S-Lactoylglutathione  (cytosol)
   Genes: k141_172_33 or k141_172_338 or k141_221_52
   Rhea 19069, 19070; KEGG R02530; MetaNetX MNXR100355

7. Hydroxyacylglutathione hydrolase, EC 3.1.2.6
   H2O + (R)-S-Lactoylglutathione → Reduced glutathione + H+ + D-Lactate  (cytosol)
   Genes: k141_172_338 or k141_206_51
   Rhea 25245, 25246; KEGG R01736; MetaNetX MNXR100353

8. Methylglyoxal synthase, EC 4.2.3.3
   Dihydroxyacetone phosphate → Methylglyoxal + Phosphate  (cytosol)
   Genes: k141_91_35 (can also be spontaneous)
   Rhea 17937, 17938; KEGG R01016; MetaNetX MNXR101551

Genes: k141_151_1, k141_161_33, k141_172_166, k141_175_25, k141_206_56, k141_33_55, k141_33_64, k141_55_134, k141_55_136, k141_59_66, k141_77_11, k141_172_338, k141_206_51, k141_77_84, k141_161_66, k141_172_33, k141_221_52, k141_91_35